AGORA2 Streptococcus oralis SK313: Phenylalanine metabolism
Organism: Streptococcus oralis SK313
10 reactions and 14 genes.

1. 3-deoxy-D-arabino-heptulosonate 7-phosphate synthetase, EC 4.1.2.15
   D-Erythrose 4-phosphate + Water + Phosphoenolpyruvate → 2-Dehydro-3-deoxy-D-arabino-heptonate 7-phosphate + hydrogenphosphate  (cytosol)
   Genes: (Streptococcus_oralis_SK313__.RAST.CDS.302 or Streptococcus_oralis_SK313__.RAST.CDS.304 or Streptococcus_oralis_SK313__.RAST.CDS.303) and unknown genes

2. 3-dehydroquinate synthase, EC 4.2.3.4
   2-Dehydro-3-deoxy-D-arabino-heptonate 7-phosphate → 3-Dehydroquinate + hydrogenphosphate  (cytosol)
   Genes: Streptococcus_oralis_SK313__.RAST.CDS.518

3. 3-dehydroquinate dehydratase, irreversible, EC 4.2.1.10
   3-Dehydroquinate → 3-Dehydroshikimate + Water  (cytosol)
   Genes: Streptococcus_oralis_SK313__.RAST.CDS.516

4. shikimate dehydrogenase, EC 1.1.1.25
   3-Dehydroshikimate + proton + Nicotinamide adenine dinucleotide phosphate - reduced ⇌ Nicotinamide adenine dinucleotide phosphate + Shikimate  (cytosol)
   Genes: Streptococcus_oralis_SK313__.RAST.CDS.517

5. shikimate kinase, EC 2.7.1.71
   ATP + Shikimate → ADP + proton + Shikimate 5-phosphate  (cytosol)
   Genes: Streptococcus_oralis_SK313__.RAST.CDS.524

6. 3-phosphoshikimate 1-carboxyvinyltransferase, EC 2.5.1.19
   Phosphoenolpyruvate + Shikimate 5-phosphate ⇌ 5-O-(1-Carboxyvinyl)-3-phosphoshikimate + hydrogenphosphate  (cytosol)
   Genes: Streptococcus_oralis_SK313__.RAST.CDS.523 or Streptococcus_oralis_SK313__.RAST.CDS.522

7. chorismate synthase, EC 4.2.3.5
   5-O-(1-Carboxyvinyl)-3-phosphoshikimate → chorismate + hydrogenphosphate  (cytosol)
   Genes: Streptococcus_oralis_SK313__.RAST.CDS.519

8. L-arogenate:2-oxoglutarate aminotransferase, EC 2.6.1.57
   L-Arogenate + Oxaloacetate ⇌ L-aspartate + Prephenate  (cytosol)
   Genes: Streptococcus_oralis_SK313__.RAST.CDS.65 or Streptococcus_oralis_SK313__.RAST.CDS.66

9. prephenate dehydratase, EC 4.2.1.51
   proton + Prephenate → Carbon dioxide + Water + keto-phenylpyruvate  (cytosol)
   Genes: Streptococcus_oralis_SK313__.RAST.CDS.525 or Streptococcus_oralis_SK313__.RAST.CDS.526

10. Phenylalanine Transaminase, EC 2.6.1.1, 2.6.1.42, 2.6.1.5, 2.6.1.57, 2.6.1.58, 2.6.1.9
   2-Oxoglutarate + L-phenylalanine ⇌ L-glutamate + keto-phenylpyruvate  (cytosol)
   Genes: Streptococcus_oralis_SK313__.RAST.CDS.66 or Streptococcus_oralis_SK313__.RAST.CDS.65